Phenylalanine, tyrosine and tryptophan biosynthesis in Alicycliphilus denitrificans (strain JCM 14587 / BC)
Subsystem of Path2Models BMID000000140473, a genome-scale metabolic model of Alicycliphilus denitrificans (strain JCM 14587 / BC). It holds 31 reactions and 46 genes.
The model assigns no subsystems; reactions are grouped by the KEGG pathway of their KEGG reaction, so a group may be only a fragment of its pathway. Arrows are two-way because the pipeline did not curate directions.

1. L-serine hydro-lyase [adding 1-C-(indol-3-yl)glycerol 3-phosphate; L-tryptophan and glyceraldehyde-3-phosphate-forming], EC 4.2.1.20
   H2O + D-glyceraldehyde 3-phosphate + L-tryptophan zwitterion <=> L-serine + (1S,2R)-1-C-(indol-3-yl)glycerol 3-phosphate(2-)  (intracellular)
   Genes: Alide_2562 or Alide_3147 or Alide_3148 or MetaCyc_GHGY_3197_MONOMER

2. (1S,2R)-1-C-(indol-3-yl)glycerol 3-phosphate D-glyceraldehyde-3-phosphate-lyase, EC 4.1.2.8, 4.2.1.20
   indole + D-glyceraldehyde 3-phosphate <=> (1S,2R)-1-C-(indol-3-yl)glycerol 3-phosphate(2-)  (intracellular)
   Genes: Alide_3148 or MetaCyc_GHGY_3197_MONOMER

3. 1-(2-Carboxyphenylamino)-1-deoxy-D-ribulose-5-phosphate carboxy-lyase(cyclizing), EC 4.1.1.48
   H(+) + 1-(2-carboxylatophenylamino)-1-deoxy-D-ribulose 5-phosphate(3-) <=> CO(2) + H2O + (1S,2R)-1-C-(indol-3-yl)glycerol 3-phosphate(2-)  (intracellular)
   Genes: Alide_3990 or MetaCyc_GHGY_4050_MONOMER

4. prephenate hydro-lyase (decarboxylating; phenylpyruvate-forming), EC 1.3.1.12, 4.2.1.51, 4.2.1.91
   H(+) + prephenate <=> CO(2) + H2O + keto-phenylpyruvate  (intracellular)
   Genes: Alide_1853

5. L-arogenate hydro-lyase (decarboxylating; L-phenylalanine-forming), EC 4.2.1.51, 4.2.1.91
   H(+) + L-arogenate(1-) <=> CO(2) + H2O + L-phenylalanine  (intracellular)
   Genes: Alide_1853

6. Prephenate:NAD+ oxidoreductase(decarboxylating), EC 1.3.1.12, 1.3.1.43, 1.3.1.52
   prephenate + NAD(+) <=> NADH(2-) + CO(2) + 3-(4-hydroxyphenyl)pyruvate  (intracellular)
   Genes: Alide_1852 or MetaCyc_GHGY_1879_MONOMER

7. L-tyrosine:2-oxoglutarate aminotransferase, EC 2.6.1.1, 2.6.1.5, 2.6.1.57, 2.6.1.9
   2-oxoglutarate + L-tyrosine zwitterion <=> 3-(4-hydroxyphenyl)pyruvate + L-glutamate  (intracellular)
   Genes: Alide_0996 or Alide_1731 or Alide_0877 or Alide_1209 or Alide_3245 or Alide_2205 or MetaCyc_GHGY_2237_MONOMER or MetaCyc_GHGY_3322_MONOMER

8. Prephenate:NADP+ oxidoreductase(decarboxylating), EC 1.3.1.13, 1.3.1.43
   CO(2) + 3-(4-hydroxyphenyl)pyruvate + NADPH <=> NADP(+) + prephenate  (intracellular)
   Genes: Alide_1852

9. Shikimate:NADP+ 3-oxidoreductase, EC 1.1.1.25, 1.1.1.282
   H(+) + NADPH + 3-Dehydroshikimate <=> NADP(+) + shikimate  (intracellular)
   Genes: Alide_3683 or MetaCyc_GHGY_3737_MONOMER

10. ATP:shikimate 3-phosphotransferase, EC 2.7.1.71
   H(+) + 3-phosphoshikimate + ADP <=> ATP + shikimate  (intracellular)
   Genes: Alide_0256 or MetaCyc_GHGY_256_MONOMER

11. Shikimate:pyrroloquinoline-quinone 3-oxidoreductase, EC 1.1.5.8, 1.1.99.25
   3-Dehydroshikimate + pyrroloquinoline quinol(3-) <=> pyrroloquinoline quinone + shikimate  (intracellular)
   Genes: Alide_3683

12. shikimate:NAD+ 3-oxidoreductase, EC 1.1.1.-, 1.1.1.25, 1.1.1.282
   H(+) + NADH(2-) + 3-Dehydroshikimate <=> shikimate + NAD(+)  (intracellular)
   Genes: Alide_3683

13. L-phenylalanine:NAD+ oxidoreductase (deaminating), EC 1.4.1.20, 1.4.1.9
   H2O + NAD(+) + L-phenylalanine <=> H(+) + NADH(2-) + NH4(+) + keto-phenylpyruvate  (intracellular)
   Genes: Alide_0877 or Alide_0996 or Alide_1209 or Alide_1731 or Alide_2205 or Alide_3245

14. chorismate pyruvate-lyase (amino-accepting; anthranilate-forming), EC 4.1.3.27
   H(+) + anthranilate + H2O + pyruvate <=> NH4(+) + chorismate(2-)  (intracellular)
   Genes: Alide_3993 or Alide_4051

15. 5-O-(1-Carboxyvinyl)-3-phosphoshikimate phosphate-lyase (chorismate-forming), EC 4.2.3.5
   chorismate(2-) + phosphate <=> 5-O-(1-carboxylatovinyl)-3-phosphonatoshikimate  (intracellular)
   Genes: Alide_1927 or MetaCyc_GHGY_1955_MONOMER

16. Phosphoenolpyruvate:3-phosphoshikimate 5-O-(1-carboxyvinyl)-transferase, EC 2.5.1.19
   3-phosphoshikimate + phosphoenolpyruvate <=> 5-O-(1-carboxylatovinyl)-3-phosphonatoshikimate + phosphate  (intracellular)
   Genes: Alide_1851 or MetaCyc_GHGY_1878_MONOMER

17. Chorismate pyruvate-lyase (amino-accepting), EC 4.1.3.27
   H(+) + anthranilate + pyruvate + L-glutamate <=> chorismate(2-) + L-glutamine zwitterion  (intracellular)
   Genes: Alide_3993 or Alide_4051 or MetaCyc_GHGY_4053_MONOMER or MetaCyc_GHGY_4111_MONOMER

18. Chorismate pyruvatemutase, EC 5.4.99.5
   chorismate(2-) <=> prephenate  (intracellular)
   Genes: Alide_1853 or MetaCyc_GHGY_1880_MONOMER or MetaCyc_GHGY_4110_MONOMER

19. L-arogenate:2-oxoglutarate aminotransferase, EC 2.6.1.57, 2.6.1.78
   oxaloacetate + L-arogenate(1-) <=> L-aspartate(1-) + prephenate  (intracellular)
   Genes: Alide_2205

20. L-Phenylalanine:oxygen oxidoreductase (deaminating), EC 1.4.3.2
   H2O + dioxygen + L-phenylalanine <=> NH4(+) + keto-phenylpyruvate + hydrogen peroxide  (intracellular)
   Genes: Alide_0877 or Alide_0996 or Alide_1209 or Alide_1731 or Alide_2205 or Alide_3245

21. L-Tyrosine:oxygen oxidoreductase (deaminating), EC 1.4.3.2
   H(+) + H2O + dioxygen + L-tyrosine zwitterion <=> H(+) + NH4(+) + 3-(4-hydroxyphenyl)pyruvate + hydrogen peroxide  (intracellular)
   Genes: Alide_0877 or Alide_0996 or Alide_1209 or Alide_1731 or Alide_2205 or Alide_3245

22. L-tyrosine:pyruvate aminotransferase, EC 2.6.1.58
   pyruvate + L-tyrosine zwitterion <=> 3-(4-hydroxyphenyl)pyruvate + L-alanine zwitterion  (intracellular)
   Genes: Alide_0877 or Alide_0996 or Alide_1209 or Alide_1731 or Alide_2205 or Alide_3245

23. L-phenylalanine:pyruvate aminotransferase, EC 2.6.1.58
   pyruvate + L-phenylalanine <=> keto-phenylpyruvate + L-alanine zwitterion  (intracellular)
   Genes: Alide_0877 or Alide_0996 or Alide_1209 or Alide_1731 or Alide_2205 or Alide_3245

24. L-Phenylalanine:2-oxoglutarate aminotransferase, EC 2.6.1.1, 2.6.1.24, 2.6.1.42, 2.6.1.5, 2.6.1.57, 2.6.1.58, 2.6.1.60, 2.6.1.7, 2.6.1.9
   2-oxoglutarate + L-phenylalanine <=> keto-phenylpyruvate + L-glutamate  (intracellular)
   Genes: Alide_2205 or Alide_0877 or Alide_1209 or Alide_3245 or Alide_0996 or Alide_1731 or MetaCyc_GHGY_2237_MONOMER

25. L-Phenylalanine,tetrahydrobiopterin:oxygen oxidoreductase (4-hydroxylating), EC 1.14.16.1
   5,6,7,8-tetrahydrobiopterin + dioxygen + L-phenylalanine <=> H2O + D-erythro-7,8-dihydrobiopterin + L-tyrosine zwitterion  (intracellular)
   Genes: Alide_0627

26. L-serine hydro-lyase (adding indole; L-tryptophan-forming), EC 4.2.1.122, 4.2.1.20
   H2O + L-tryptophan zwitterion <=> indole + L-serine  (intracellular)
   Genes: Alide_2562 or Alide_3147 or Alide_3148 or MetaCyc_GHGY_2598_MONOMER or MetaCyc_GHGY_3196_MONOMER or MetaCyc_GHGY_3197_MONOMER

27. Phosphoenolpyruvate:D-erythrose-4-phosphate C-(1-carboxyvinyl)transferase (phosphate hydrolysing, 2-carboxy-2-oxoethyl-forming), EC 2.5.1.54, 4.1.2.15
   H2O + D-erythrose 4-phosphate(2-) + phosphoenolpyruvate <=> 7-phospho-2-dehydro-3-deoxy-D-arabino-heptonate + phosphate  (intracellular)
   Genes: Alide_0019 or Alide_3673 or MetaCyc_GHGY_19_MONOMER or MetaCyc_GHGY_3727_MONOMER

28. 2-Dehydro-3-deoxy-D-arabino-heptonate 7-phosphate phosphate-lyase (cyclyzing), EC 4.2.3.4, 4.6.1.3
   (-)-3-dehydroquinate + phosphate <=> 7-phospho-2-dehydro-3-deoxy-D-arabino-heptonate  (intracellular)
   Genes: Alide_0846 or MetaCyc_GHGY_852_MONOMER

29. N-(5-Phospho-D-ribosyl)anthranilate:pyrophosphate phosphoribosyl-transferase, EC 2.4.2.18
   anthranilate + 5-phosphoribosyl diphosphate <=> diphosphate(3-) + N-(5-phosphonato-beta-D-ribosyl)anthranilate  (intracellular)
   Genes: Alide_3992 or MetaCyc_GHGY_4052_MONOMER

30. N-(5-Phospho-beta-D-ribosyl)anthranilate ketol-isomerase, EC 5.3.1.24
   N-(5-phosphonato-beta-D-ribosyl)anthranilate <=> 1-(2-carboxylatophenylamino)-1-deoxy-D-ribulose 5-phosphate(3-)  (intracellular)
   Genes: Alide_3146 or MetaCyc_GHGY_3195_MONOMER

31. 3-Dehydroquinate hydro-lyase, EC 4.2.1.10
   H2O + 3-Dehydroshikimate <=> (-)-3-dehydroquinate  (intracellular)
   Genes: Alide_2032 or MetaCyc_GHGY_2063_MONOMER

Genes: Alide_2562, Alide_3147, Alide_3148, MetaCyc_GHGY_3197_MONOMER, Alide_0996, Alide_1731, Alide_0877, Alide_1209, Alide_3245, Alide_2205, MetaCyc_GHGY_2237_MONOMER, MetaCyc_GHGY_3322_MONOMER, Alide_0627, Alide_0019, Alide_3673, MetaCyc_GHGY_19_MONOMER, MetaCyc_GHGY_3727_MONOMER, Alide_1927, MetaCyc_GHGY_1955_MONOMER, MetaCyc_GHGY_2598_MONOMER, MetaCyc_GHGY_3196_MONOMER, Alide_3990, MetaCyc_GHGY_4050_MONOMER, Alide_3146, MetaCyc_GHGY_3195_MONOMER, Alide_3992, MetaCyc_GHGY_4052_MONOMER, Alide_3993, Alide_4051, MetaCyc_GHGY_4053_MONOMER, MetaCyc_GHGY_4111_MONOMER, Alide_1853, MetaCyc_GHGY_1880_MONOMER, MetaCyc_GHGY_4110_MONOMER, Alide_1852, MetaCyc_GHGY_1879_MONOMER, Alide_1851, MetaCyc_GHGY_1878_MONOMER, Alide_0256, MetaCyc_GHGY_256_MONOMER, Alide_3683, MetaCyc_GHGY_3737_MONOMER, Alide_2032, MetaCyc_GHGY_2063_MONOMER, Alide_0846, MetaCyc_GHGY_852_MONOMER